# Biosynthesis of amino acids - Labilithrix luteola
KEGG pathway llu01230
Organism: Labilithrix luteola (Prokaryotes > Bacteria > Myxococcota > Labilithrix)
Genes are placed on KEGG's reference pathway by orthology. The organism may not use every step.
Only part of this genome's gene assignments is listed here.
Class: Pathway map

[Valine/isoleucine biosynthesis, pyruvate => valine / 2-oxobutanoate => isoleucine (module M00019, complete in this genome)]
1) Pyruvate => (S)-2-Acetolactate. (S)-2-Acetolactate + CO2 <=> 2 Pyruvate (R00226, EC 2.2.1.6). Catalysed by acetolactate synthase I/II/III large subunit: AKJ09_02591, AKJ09_04506, AKJ09_07318; acetolactate synthase II small subunit: AKJ09_04507.
2) (S)-2-Acetolactate <=> 3-Hydroxy-3-methyl-2-oxobutanoic acid (R05071, EC 1.1.1.86). Catalysed by ketol-acid reductoisomerase: AKJ09_04505.
3) 3-Hydroxy-3-methyl-2-oxobutanoic acid => (R)-2,3-Dihydroxy-3-methylbutanoate. (R)-2,3-Dihydroxy-3-methylbutanoate + NADP+ <=> 3-Hydroxy-3-methyl-2-oxobutanoic acid + NADPH + H+ (R04440, EC 1.1.1.86). Catalysed by ketol-acid reductoisomerase: AKJ09_04505.
- Alternative to steps 2-3: (S)-2-Acetolactate => (R)-2,3-Dihydroxy-3-methylbutanoate. (R)-2,3-Dihydroxy-3-methylbutanoate + NADP+ <=> (S)-2-Acetolactate + NADPH + H+ (R04439, EC 1.1.1.86). Catalysed by ketol-acid reductoisomerase: AKJ09_04505.
4) (R)-2,3-Dihydroxy-3-methylbutanoate => 3-Methyl-2-oxobutanoic acid. (R)-2,3-Dihydroxy-3-methylbutanoate <=> 3-Methyl-2-oxobutanoic acid + H2O (R04441, EC 4.2.1.9). Catalysed by dihydroxy-acid dehydratase: AKJ09_04504, AKJ09_06902.
5) 3-Methyl-2-oxobutanoic acid <=> L-Valine. L-Valine + 2-Oxoglutarate <=> 3-Methyl-2-oxobutanoic acid + L-Glutamate (R01214, EC 2.6.1.42). Catalysed by branched-chain amino acid aminotransferase: AKJ09_02824, AKJ09_05604, AKJ09_10077, AKJ09_11361.
6) New starting compound: 2-Oxobutanoate => (S)-2-Aceto-2-hydroxybutanoate. Pyruvate + 2-Oxobutanoate <=> (S)-2-Aceto-2-hydroxybutanoate + CO2 (R08648, EC 2.2.1.6). Catalysed by acetolactate synthase I/II/III large subunit: AKJ09_02591, AKJ09_04506, AKJ09_07318; acetolactate synthase II small subunit: AKJ09_04507.
7) (S)-2-Aceto-2-hydroxybutanoate <=> (R)-3-Hydroxy-3-methyl-2-oxopentanoate (R05069, EC 1.1.1.86). Catalysed by ketol-acid reductoisomerase: AKJ09_04505.
8) (R)-3-Hydroxy-3-methyl-2-oxopentanoate => (R)-2,3-Dihydroxy-3-methylpentanoate. (R)-2,3-Dihydroxy-3-methylpentanoate + NADP+ <=> (R)-3-Hydroxy-3-methyl-2-oxopentanoate + NADPH + H+ (R05068, EC 1.1.1.86). Catalysed by ketol-acid reductoisomerase: AKJ09_04505.
9) (R)-2,3-Dihydroxy-3-methylpentanoate => (S)-3-Methyl-2-oxopentanoic acid. (R)-2,3-Dihydroxy-3-methylpentanoate <=> (S)-3-Methyl-2-oxopentanoic acid + H2O (R05070, EC 4.2.1.9). Catalysed by dihydroxy-acid dehydratase: AKJ09_04504, AKJ09_06902.
10) (S)-3-Methyl-2-oxopentanoic acid <=> L-Isoleucine. L-Isoleucine + 2-Oxoglutarate <=> (S)-3-Methyl-2-oxopentanoic acid + L-Glutamate (R02199, EC 2.6.1.42). Catalysed by branched-chain amino acid aminotransferase: AKJ09_02824, AKJ09_05604, AKJ09_10077, AKJ09_11361.

[Lysine biosynthesis, succinyl-DAP pathway, aspartate => lysine (module M00016, complete in this genome)]
1) L-Aspartate => 4-Phospho-L-aspartate. ATP + L-Aspartate <=> ADP + 4-Phospho-L-aspartate (R00480, EC 2.7.2.4). Catalysed by aspartate kinase: AKJ09_02446, AKJ09_09492; bifunctional aspartokinase / homoserine dehydrogenase 1: AKJ09_00824, AKJ09_06102.
2) 4-Phospho-L-aspartate => L-Aspartate 4-semialdehyde. L-Aspartate 4-semialdehyde + Orthophosphate + NADP+ <=> 4-Phospho-L-aspartate + NADPH + H+ (R02291, EC 1.2.1.11). Catalysed by aspartate-semialdehyde dehydrogenase: AKJ09_02959.
3) L-Aspartate 4-semialdehyde => (2S,4S)-4-Hydroxy-2,3,4,5-tetrahydrodipicolinate. L-Aspartate 4-semialdehyde + Pyruvate <=> (2S,4S)-4-Hydroxy-2,3,4,5-tetrahydrodipicolinate + H2O (R10147, EC 4.3.3.7). Catalysed by 4-hydroxy-tetrahydrodipicolinate synthase: AKJ09_02687, AKJ09_10940.
4) (2S,4S)-4-Hydroxy-2,3,4,5-tetrahydrodipicolinate => 2,3,4,5-Tetrahydrodipicolinate. 2,3,4,5-Tetrahydrodipicolinate + NAD+ + H2O <=> (2S,4S)-4-Hydroxy-2,3,4,5-tetrahydrodipicolinate + NADH + H+ (R04198, EC 1.17.1.8). Catalysed by 4-hydroxy-tetrahydrodipicolinate reductase: AKJ09_02686. Alternatively: 2,3,4,5-Tetrahydrodipicolinate + NADP+ + H2O <=> (2S,4S)-4-Hydroxy-2,3,4,5-tetrahydrodipicolinate + NADPH + H+ (R04199, EC 1.17.1.8). Catalysed by 4-hydroxy-tetrahydrodipicolinate reductase: AKJ09_02686.
5) 2,3,4,5-Tetrahydrodipicolinate => N-Succinyl-2-L-amino-6-oxoheptanedioate. Succinyl-CoA + 2,3,4,5-Tetrahydrodipicolinate + H2O <=> CoA + N-Succinyl-2-L-amino-6-oxoheptanedioate (R04365, EC 2.3.1.117). Catalysed by 2,3,4,5-tetrahydropyridine-2,6-dicarboxylate N-succinyltransferase: AKJ09_10347.
6) N-Succinyl-2-L-amino-6-oxoheptanedioate => N-Succinyl-LL-2,6-diaminoheptanedioate. N-Succinyl-LL-2,6-diaminoheptanedioate + 2-Oxoglutarate <=> N-Succinyl-2-L-amino-6-oxoheptanedioate + L-Glutamate (R04475, EC 2.6.1.17). Catalysed by acetylornithine/N-succinyldiaminopimelate aminotransferase: AKJ09_01252.
7) N-Succinyl-LL-2,6-diaminoheptanedioate => LL-2,6-Diaminoheptanedioate. N-Succinyl-LL-2,6-diaminoheptanedioate + H2O <=> Succinate + LL-2,6-Diaminoheptanedioate (R02734, EC 3.5.1.18). Catalysed by succinyl-diaminopimelate desuccinylase: AKJ09_10346.
8) LL-2,6-Diaminoheptanedioate <=> meso-2,6-Diaminoheptanedioate (R02735, EC 5.1.1.7). Catalysed by diaminopimelate epimerase: AKJ09_03429.
9) meso-2,6-Diaminoheptanedioate => L-Lysine. meso-2,6-Diaminoheptanedioate <=> L-Lysine + CO2 (R00451, EC 4.1.1.20). Catalysed by diaminopimelate decarboxylase: AKJ09_06432.

[Methionine biosynthesis, aspartate => homoserine => methionine (module M00017, complete in this genome)]
1) L-Aspartate => 4-Phospho-L-aspartate. Reaction R00480 (AKJ09_02446, AKJ09_09492, AKJ09_00824, AKJ09_06102), as in step 1 of module M00016.
2) 4-Phospho-L-aspartate => L-Aspartate 4-semialdehyde. Reaction R02291 (AKJ09_02959), as in step 2 of module M00016.
3) L-Aspartate 4-semialdehyde => L-Homoserine. L-Homoserine + NAD+ <=> L-Aspartate 4-semialdehyde + NADH + H+ (R01773, EC 1.1.1.3). Catalysed by homoserine dehydrogenase: AKJ09_08075; bifunctional aspartokinase / homoserine dehydrogenase 1: AKJ09_00824, AKJ09_06102. Alternatively: L-Homoserine + NADP+ <=> L-Aspartate 4-semialdehyde + NADPH + H+ (R01775, EC 1.1.1.3). Catalysed by homoserine dehydrogenase: AKJ09_08075; bifunctional aspartokinase / homoserine dehydrogenase 1: AKJ09_00824, AKJ09_06102.
4) L-Homoserine => O-Succinyl-L-homoserine. Succinyl-CoA + L-Homoserine <=> CoA + O-Succinyl-L-homoserine (R01777, EC 2.3.1.46). Catalysed by homoserine O-acetyltransferase/O-succinyltransferase: AKJ09_06103, AKJ09_06253.
5) O-Succinyl-L-homoserine => L-Cystathionine. O-Succinyl-L-homoserine + L-Cysteine <=> L-Cystathionine + Succinate (R03260, EC 2.5.1.48). Catalysed by cystathionine gamma-synthase: AKJ09_00825.
6) From the product of step 3: L-Homoserine => O-Phospho-L-homoserine. ATP + L-Homoserine <=> ADP + O-Phospho-L-homoserine (R01771, EC 2.7.1.39). Catalysed by homoserine kinase type II: AKJ09_07708.
7) O-Phospho-L-homoserine => L-Cystathionine. Reaction R13363.
8) L-Cystathionine => L-Homocysteine. L-Cystathionine + H2O <=> L-Homocysteine + Ammonia + Pyruvate (R01286, EC 4.4.1.13). Catalysed by cysteine-S-conjugate beta-lyase: AKJ09_06067.
9) L-Homocysteine => L-Methionine. 5-Methyltetrahydrofolate + L-Homocysteine <=> Tetrahydrofolate + L-Methionine (R00946, EC 2.1.1.13). Catalysed by 5-methyltetrahydrofolate--homocysteine methyltransferase: AKJ09_09116, AKJ09_09117; methionine synthase / methylenetetrahydrofolate reductase (NADH): AKJ09_07593. Alternatively: 5-Methyltetrahydropteroyltri-L-glutamate + L-Homocysteine <=> Tetrahydropteroyltri-L-glutamate + L-Methionine (R04405, EC 2.1.1.14). Catalysed by 5-methyltetrahydropteroyltriglutamate--homocysteine methyltransferase: AKJ09_08614.

[Histidine biosynthesis, PRPP => histidine (module M00026, complete in this genome)]
1) 5-Phospho-alpha-D-ribose 1-diphosphate => 1-(5-Phospho-D-ribosyl)-ATP. 1-(5-Phospho-D-ribosyl)-ATP + Diphosphate <=> ATP + 5-Phospho-alpha-D-ribose 1-diphosphate (R01071, EC 2.4.2.17). Catalysed by ATP phosphoribosyltransferase: AKJ09_06037, AKJ09_10350.
2) 1-(5-Phospho-D-ribosyl)-ATP => Phosphoribosyl-AMP. 1-(5-Phospho-D-ribosyl)-ATP + H2O <=> Phosphoribosyl-AMP + Diphosphate (R04035, EC 3.6.1.31). Catalysed by phosphoribosyl-AMP cyclohydrolase / phosphoribosyl-ATP pyrophosphohydrolase: AKJ09_03764.
3) Phosphoribosyl-AMP => 5-(5-Phospho-D-ribosylaminoformimino)-1-(5-phosphoribosyl)-imidazole-4-carboxamide. Phosphoribosyl-AMP + H2O <=> 5-(5-Phospho-D-ribosylaminoformimino)-1-(5-phosphoribosyl)-imidazole-4-carboxamide (R04037, EC 3.5.4.19). Catalysed by phosphoribosyl-AMP cyclohydrolase / phosphoribosyl-ATP pyrophosphohydrolase: AKJ09_03764.
4) 5-(5-Phospho-D-ribosylaminoformimino)-1-(5-phosphoribosyl)-imidazole-4-carboxamide <=> N-(5'-Phospho-D-1'-ribulosylformimino)-5-amino-1-(5''-phospho-D-ribosyl)-4-imidazolecarboxamide (R04640, EC 5.3.1.16). Catalysed by phosphoribosylformimino-5-aminoimidazole carboxamide ribotide isomerase: AKJ09_08203.
5) N-(5'-Phospho-D-1'-ribulosylformimino)-5-amino-1-(5''-phospho-D-ribosyl)-4-imidazolecarboxamide => D-erythro-1-(Imidazol-4-yl)glycerol 3-phosphate. N-(5'-Phospho-D-1'-ribulosylformimino)-5-amino-1-(5''-phospho-D-ribosyl)-4-imidazolecarboxamide + L-Glutamine <=> D-erythro-1-(Imidazol-4-yl)glycerol 3-phosphate + 1-(5'-Phosphoribosyl)-5-amino-4-imidazolecarboxamide + L-Glutamate (R04558, EC 4.3.2.10). Catalysed by imidazole glycerol-phosphate synthase subunit HisF: AKJ09_07814, AKJ09_08130; imidazole glycerol-phosphate synthase subunit HisH: AKJ09_07813, AKJ09_08204.
6) D-erythro-1-(Imidazol-4-yl)glycerol 3-phosphate => 3-(Imidazol-4-yl)-2-oxopropyl phosphate. D-erythro-1-(Imidazol-4-yl)glycerol 3-phosphate <=> 3-(Imidazol-4-yl)-2-oxopropyl phosphate + H2O (R03457, EC 4.2.1.19). Catalysed by imidazoleglycerol-phosphate dehydratase: AKJ09_08309.
7) 3-(Imidazol-4-yl)-2-oxopropyl phosphate => L-Histidinol phosphate. L-Histidinol phosphate + 2-Oxoglutarate <=> 3-(Imidazol-4-yl)-2-oxopropyl phosphate + L-Glutamate (R03243, EC 2.6.1.9). Catalysed by histidinol-phosphate aminotransferase: AKJ09_08684.
8) L-Histidinol phosphate => L-Histidinol. L-Histidinol phosphate + H2O <=> L-Histidinol + Orthophosphate (R03013, EC 3.1.3.15). Catalysed by histidinol-phosphatase: AKJ09_07225.
9) L-Histidinol => L-Histidinal. L-Histidinol + NAD+ <=> L-Histidinal + NADH + H+ (R03012, EC 1.1.1.23). Catalysed by histidinol dehydrogenase: AKJ09_02709.
10) L-Histidinal => L-Histidine. L-Histidinal + H2O + NAD+ <=> L-Histidine + NADH + H+ (R01163, EC 1.1.1.23). Catalysed by histidinol dehydrogenase: AKJ09_02709.

[Arginine biosynthesis, glutamate => acetylcitrulline => arginine (module M00845, complete in this genome)]
1) L-Glutamate => N-Acetyl-L-glutamate. Acetyl-CoA + L-Glutamate <=> CoA + N-Acetyl-L-glutamate (R00259, EC 2.3.1.1). Catalysed by bifunctional N-acetylglutamate synthase/kinase: AKJ09_05862.
2) N-Acetyl-L-glutamate => N-Acetyl-L-glutamate 5-phosphate. ATP + N-Acetyl-L-glutamate <=> ADP + N-Acetyl-L-glutamate 5-phosphate (R02649, EC 2.7.2.8). Catalysed by acetylglutamate kinase: AKJ09_08206; bifunctional N-acetylglutamate synthase/kinase: AKJ09_05862.
3) N-Acetyl-L-glutamate 5-phosphate => N-Acetyl-L-glutamate 5-semialdehyde. N-Acetyl-L-glutamate 5-semialdehyde + Orthophosphate + NADP+ <=> N-Acetyl-L-glutamate 5-phosphate + NADPH + H+ (R03443, EC 1.2.1.38). Catalysed by N-acetyl-gamma-glutamyl-phosphate reductase: AKJ09_05861.
4) N-Acetyl-L-glutamate 5-semialdehyde => N-Acetylornithine. N-Acetylornithine + 2-Oxoglutarate <=> N-Acetyl-L-glutamate 5-semialdehyde + L-Glutamate (R02283, EC 2.6.1.11). Catalysed by acetylornithine/N-succinyldiaminopimelate aminotransferase: AKJ09_01252.
5) N-Acetylornithine + Carbamoyl phosphate => N-Acetyl-L-citrulline. Carbamoyl phosphate + N-Acetylornithine <=> Orthophosphate + N-Acetyl-L-citrulline (R07245, EC 2.1.3.9). Catalysed by N-acetylornithine carbamoyltransferase: AKJ09_05863.
6) N-Acetyl-L-citrulline => L-Citrulline. N-Acetyl-L-citrulline + H2O <=> Acetate + L-Citrulline (R09107, EC 3.5.1.16). Catalysed by acetylornithine deacetylase: AKJ09_02122.
7) L-Citrulline + L-Aspartate => N-(L-Arginino)succinate. ATP + L-Citrulline + L-Aspartate <=> AMP + Diphosphate + N-(L-Arginino)succinate (R01954, EC 6.3.4.5). Catalysed by argininosuccinate synthase: AKJ09_08633.
8) N-(L-Arginino)succinate => L-Arginine + Fumarate. N-(L-Arginino)succinate <=> Fumarate + L-Arginine (R01086, EC 4.3.2.1). Catalysed by argininosuccinate lyase: AKJ09_03034.

[Tryptophan biosynthesis, chorismate => tryptophan (module M00023, complete in this genome)]
1) Chorismate => Anthranilate. Chorismate + Ammonia <=> Anthranilate + Pyruvate + H2O (R00985, EC 4.1.3.27). Catalysed by anthranilate synthase component I: AKJ09_00845; anthranilate synthase component II: AKJ09_09078, AKJ09_10079. Alternatively: Chorismate + L-Glutamine <=> Anthranilate + Pyruvate + L-Glutamate (R00986, EC 4.1.3.27). Catalysed by anthranilate synthase component I: AKJ09_00845; anthranilate synthase component II: AKJ09_09078, AKJ09_10079.
2) Anthranilate => N-(5-Phospho-D-ribosyl)anthranilate. N-(5-Phospho-D-ribosyl)anthranilate + Diphosphate <=> Anthranilate + 5-Phospho-alpha-D-ribose 1-diphosphate (R01073, EC 2.4.2.18). Catalysed by anthranilate phosphoribosyltransferase: AKJ09_09079.
3) N-(5-Phospho-D-ribosyl)anthranilate <=> 1-(2-Carboxyphenylamino)-1-deoxy-D-ribulose 5-phosphate (R03509, EC 5.3.1.24). Catalysed by phosphoribosylanthranilate isomerase: AKJ09_08290.
4) 1-(2-Carboxyphenylamino)-1-deoxy-D-ribulose 5-phosphate => Indoleglycerol phosphate. 1-(2-Carboxyphenylamino)-1-deoxy-D-ribulose 5-phosphate <=> Indoleglycerol phosphate + CO2 + H2O (R03508, EC 4.1.1.48). Catalysed by indole-3-glycerol phosphate synthase: AKJ09_09080.
5) Indoleglycerol phosphate => L-Tryptophan. L-Serine + Indoleglycerol phosphate <=> L-Tryptophan + D-Glyceraldehyde 3-phosphate + H2O (R02722, EC 4.2.1.20). Catalysed by tryptophan synthase alpha chain: AKJ09_09549; tryptophan synthase beta chain: AKJ09_09548; tryptophan synthase beta chain: AKJ09_00756.

[Glycolysis, core module involving three-carbon compounds (module M00002, complete in this genome)]
1) Glycerone phosphate <=> D-Glyceraldehyde 3-phosphate. D-Glyceraldehyde 3-phosphate <=> Glycerone phosphate (R01015, EC 5.3.1.1). Catalysed by triosephosphate isomerase (TIM): AKJ09_07476.
2) D-Glyceraldehyde 3-phosphate <=> 3-Phospho-D-glyceroyl phosphate. D-Glyceraldehyde 3-phosphate + Orthophosphate + NAD+ <=> 3-Phospho-D-glyceroyl phosphate + NADH + H+ (R01061, EC 1.2.1.12). Catalysed by glyceraldehyde 3-phosphate dehydrogenase (phosphorylating): AKJ09_07478.
3) 3-Phospho-D-glyceroyl phosphate <=> 3-Phospho-D-glycerate. ATP + 3-Phospho-D-glycerate <=> ADP + 3-Phospho-D-glyceroyl phosphate (R01512, EC 2.7.2.3). Catalysed by phosphoglycerate kinase: AKJ09_07477.
4) 3-Phospho-D-glycerate <=> 2-Phospho-D-glycerate. 2-Phospho-D-glycerate <=> 3-Phospho-D-glycerate (R01518, EC 5.4.2.12). Catalysed by 2,3-bisphosphoglycerate-independent phosphoglycerate mutase: AKJ09_02820.
5) 2-Phospho-D-glycerate <=> Phosphoenolpyruvate. 2-Phospho-D-glycerate <=> Phosphoenolpyruvate + H2O (R00658, EC 4.2.1.11). Catalysed by enolase 1/2/3: AKJ09_09632.
6) Phosphoenolpyruvate => Pyruvate. ATP + Pyruvate <=> ADP + Phosphoenolpyruvate (R00200, EC 2.7.1.40). Catalysed by pyruvate kinase: AKJ09_06431.

[Pentose phosphate pathway, non-oxidative phase, fructose-6P => ribose-5P (module M00007, complete in this genome)]
1) D-Fructose 6-phosphate + D-Glyceraldehyde 3-phosphate <=> D-Erythrose 4-phosphate + D-Xylulose 5-phosphate (R01067, EC 2.2.1.1). Catalysed by transketolase: AKJ09_01492, AKJ09_01493, AKJ09_07273, AKJ09_08550.
2) D-Erythrose 4-phosphate + D-Fructose 6-phosphate <=> Sedoheptulose 7-phosphate + D-Glyceraldehyde 3-phosphate. Sedoheptulose 7-phosphate + D-Glyceraldehyde 3-phosphate <=> D-Erythrose 4-phosphate + D-Fructose 6-phosphate (R08575, EC 2.2.1.2). Catalysed by transaldolase: AKJ09_02041, AKJ09_07269.
3) Sedoheptulose 7-phosphate + D-Glyceraldehyde 3-phosphate <=> D-Ribose 5-phosphate + D-Xylulose 5-phosphate (R01641, EC 2.2.1.1). Catalysed by transketolase: AKJ09_01492, AKJ09_01493, AKJ09_07273, AKJ09_08550.
4) D-Xylulose 5-phosphate <=> D-Ribulose 5-phosphate. D-Ribulose 5-phosphate <=> D-Xylulose 5-phosphate (R01529, EC 5.1.3.1). Catalysed by ribulose-phosphate 3-epimerase: AKJ09_03481.
5) D-Ribulose 5-phosphate <=> D-Ribose 5-phosphate. D-Ribose 5-phosphate <=> D-Ribulose 5-phosphate (R01056, EC 5.3.1.6). Catalysed by ribose 5-phosphate isomerase B: AKJ09_01008, AKJ09_10317.

[Citrate cycle, first carbon oxidation, oxaloacetate => 2-oxoglutarate (module M00010, complete in this genome)]
1) Oxaloacetate + Acetyl-CoA => Citrate. Citrate + CoA <=> Acetyl-CoA + H2O + Oxaloacetate (R00351, EC 2.3.3.1). Catalysed by citrate synthase: AKJ09_03084, AKJ09_09653, AKJ09_09654.
2) Citrate => Isocitrate. Citrate <=> cis-Aconitate + H2O (R01325, EC 4.2.1.3). Catalysed by aconitate hydratase: AKJ09_02034, AKJ09_08125. Then: Isocitrate <=> cis-Aconitate + H2O (R01900, EC 4.2.1.3). Catalysed by aconitate hydratase: AKJ09_02034, AKJ09_08125. Alternatively: Citrate <=> Isocitrate (R01324, EC 4.2.1.3). Catalysed by aconitate hydratase: AKJ09_02034, AKJ09_08125.
3) Isocitrate => 2-Oxoglutarate. Isocitrate + NADP+ <=> Oxalosuccinate + NADPH + H+ (R01899, EC 1.1.1.42). Catalysed by isocitrate dehydrogenase: AKJ09_10397. Then: Oxalosuccinate <=> 2-Oxoglutarate + CO2 (R00268, EC 1.1.1.42). Catalysed by isocitrate dehydrogenase: AKJ09_10397. Alternatively: Isocitrate + NADP+ <=> 2-Oxoglutarate + CO2 + NADPH + H+ (R00267, EC 1.1.1.42). Catalysed by isocitrate dehydrogenase: AKJ09_10397. Alternatively: Isocitrate + NAD+ <=> 2-Oxoglutarate + CO2 + NADH + H+ (R00709, EC 1.1.1.41). Catalysed by isocitrate dehydrogenase (NAD+): AKJ09_06213.

[Phenylalanine biosynthesis, chorismate => phenylpyruvate => phenylalanine (module M00024, complete in this genome)]
1) Chorismate <=> Prephenate (R01715, EC 5.4.99.5). Catalysed by chorismate mutase / prephenate dehydratase: AKJ09_08788, AKJ09_09587; chorismate mutase / prephenate dehydrogenase: AKJ09_02456.
2) Prephenate => Phenylpyruvate. Prephenate <=> Phenylpyruvate + H2O + CO2 (R01373, EC 4.2.1.51). Catalysed by chorismate mutase / prephenate dehydratase: AKJ09_08788, AKJ09_09587.
3) Phenylpyruvate => L-Phenylalanine. L-Phenylalanine + 2-Oxoglutarate <=> Phenylpyruvate + L-Glutamate (R00694, EC 2.6.1.1, 2.6.1.57, 2.6.1.9). Catalysed by aspartate aminotransferase: AKJ09_01009; histidinol-phosphate aminotransferase: AKJ09_08684; aromatic-amino-acid transaminase: AKJ09_02866.

[Tyrosine biosynthesis, chorismate => HPP => tyrosine (module M00025, complete in this genome)]
1) Chorismate => Prephenate. Reaction R01715 (AKJ09_08788, AKJ09_09587, AKJ09_02456), as in step 1 of module M00024.
2) Prephenate => 3-(4-Hydroxyphenyl)pyruvate. Prephenate + NAD+ <=> 3-(4-Hydroxyphenyl)pyruvate + CO2 + NADH + H+ (R01728, EC 1.3.1.12). Catalysed by chorismate mutase / prephenate dehydrogenase: AKJ09_02456.
3) 3-(4-Hydroxyphenyl)pyruvate => L-Tyrosine. L-Tyrosine + 2-Oxoglutarate <=> 3-(4-Hydroxyphenyl)pyruvate + L-Glutamate (R00734, EC 2.6.1.1, 2.6.1.57, 2.6.1.9). Catalysed by aspartate aminotransferase: AKJ09_01009; histidinol-phosphate aminotransferase: AKJ09_08684; aromatic-amino-acid transaminase: AKJ09_02866.

[Proline biosynthesis, glutamate => proline (module M00015, complete in this genome)]
1) L-Glutamate => L-Glutamyl 5-phosphate. ATP + L-Glutamate <=> ADP + L-Glutamyl 5-phosphate (R00239, EC 2.7.2.11). Catalysed by glutamate 5-kinase: AKJ09_03265.
2) L-Glutamyl 5-phosphate => L-Glutamate 5-semialdehyde. L-Glutamate 5-semialdehyde + Orthophosphate + NADP+ <=> L-Glutamyl 5-phosphate + NADPH + H+ (R03313, EC 1.2.1.41). Catalysed by glutamate-5-semialdehyde dehydrogenase: AKJ09_09429.
3) L-Glutamate 5-semialdehyde => (S)-1-Pyrroline-5-carboxylate. L-Glutamate 5-semialdehyde <=> (S)-1-Pyrroline-5-carboxylate + H2O (R03314). Non-enzymatic.
4) (S)-1-Pyrroline-5-carboxylate => L-Proline. L-Proline + NADP+ <=> (S)-1-Pyrroline-5-carboxylate + NADPH + H+ (R01251, EC 1.5.1.2). Catalysed by pyrroline-5-carboxylate reductase: AKJ09_00583, AKJ09_03976.

[Cysteine biosynthesis, serine => cysteine (module M00021, complete in this genome)]
1) L-Serine => O-Acetyl-L-serine. L-Serine + Acetyl-CoA <=> O-Acetyl-L-serine + CoA (R00586, EC 2.3.1.30). Catalysed by serine O-acetyltransferase: AKJ09_05918, AKJ09_11350.
2) O-Acetyl-L-serine + Hydrogen sulfide => L-Cysteine. O-Acetyl-L-serine + Hydrogen sulfide <=> L-Cysteine + Acetate (R00897, EC 2.5.1.47). Catalysed by cysteine synthase: AKJ09_08401, AKJ09_09070.

[Cysteine biosynthesis, homocysteine + serine => cysteine (module M00338, complete in this genome)]
1) L-Serine + L-Homocysteine => L-Cystathionine. L-Serine + L-Homocysteine <=> L-Cystathionine + H2O (R01290, EC 4.2.1.22). Catalysed by cystathionine beta-synthase: AKJ09_02503, AKJ09_11128.
2) L-Cystathionine => L-Cysteine. L-Cystathionine + H2O <=> L-Cysteine + Ammonia + 2-Oxobutanoate (R01001, EC 4.4.1.1). Catalysed by cystathionine gamma-lyase: AKJ09_06625.

[Shikimate pathway, phosphoenolpyruvate + erythrose-4P => chorismate (module M00022, partly present)]
1) Phosphoenolpyruvate + D-Erythrose 4-phosphate => 2-Dehydro-3-deoxy-D-arabino-heptonate 7-phosphate. Phosphoenolpyruvate + D-Erythrose 4-phosphate + H2O <=> 2-Dehydro-3-deoxy-D-arabino-heptonate 7-phosphate + Orthophosphate (R01826, EC 2.5.1.54). Catalysed by 3-deoxy-7-phosphoheptulonate synthase: AKJ09_02936.
2) 2-Dehydro-3-deoxy-D-arabino-heptonate 7-phosphate => 3-Dehydroquinate. 2-Dehydro-3-deoxy-D-arabino-heptonate 7-phosphate <=> 3-Dehydroquinate + Orthophosphate (R03083, EC 4.2.3.4). Catalysed by shikimate kinase / 3-dehydroquinate synthase: AKJ09_03432.
3) 3-Dehydroquinate => 3-Dehydroshikimate. 3-Dehydroquinate <=> 3-Dehydroshikimate + H2O (R03084, EC 4.2.1.10). Catalysed by 3-dehydroquinate dehydratase II: AKJ09_08123.
4) 3-Dehydroshikimate => Shikimate. Reaction R02413.
5) Shikimate => Shikimate 3-phosphate. ATP + Shikimate <=> ADP + Shikimate 3-phosphate (R02412, EC 2.7.1.71). Catalysed by shikimate kinase / 3-dehydroquinate synthase: AKJ09_03432.
6) Shikimate 3-phosphate => 5-O-(1-Carboxyvinyl)-3-phosphoshikimate. Phosphoenolpyruvate + Shikimate 3-phosphate <=> Orthophosphate + 5-O-(1-Carboxyvinyl)-3-phosphoshikimate (R03460, EC 2.5.1.19). Catalysed by 3-phosphoshikimate 1-carboxyvinyltransferase: AKJ09_08790.
7) 5-O-(1-Carboxyvinyl)-3-phosphoshikimate => Chorismate. 5-O-(1-Carboxyvinyl)-3-phosphoshikimate <=> Chorismate + Orthophosphate (R01714, EC 4.2.3.5). Catalysed by chorismate synthase: AKJ09_03431, AKJ09_09279.

[Isoleucine biosynthesis, pyruvate => 2-oxobutanoate (module M00535, partly present)]
1) Pyruvate => (R)-2-Methylmalate. Reaction R07399.
2) (R)-2-Methylmalate => 2-Methylmaleate. (R)-2-Methylmalate <=> 2-Methylmaleate + H2O (R03896, EC 4.2.1.35). Catalysed by 3-isopropylmalate/(R)-2-methylmalate dehydratase large subunit: AKJ09_04031, AKJ09_04729; 3-isopropylmalate/(R)-2-methylmalate dehydratase small subunit: AKJ09_04032.
3) 2-Methylmaleate => D-erythro-3-Methylmalate. 2-Methylmaleate + H2O <=> D-erythro-3-Methylmalate (R03898, EC 4.2.1.35). Catalysed by 3-isopropylmalate/(R)-2-methylmalate dehydratase large subunit: AKJ09_04031, AKJ09_04729; 3-isopropylmalate/(R)-2-methylmalate dehydratase small subunit: AKJ09_04032.
4) D-erythro-3-Methylmalate => 2-Oxobutanoate. 2-Oxobutanoate + CO2 + NADH + H+ <=> D-erythro-3-Methylmalate + NAD+ (R00994, EC 1.1.1.85). Catalysed by 3-isopropylmalate dehydrogenase: AKJ09_04272.

[Serine biosynthesis, glycerate-3P => serine (module M00020, partly present)]
1) 3-Phospho-D-glycerate <=> 3-Phosphonooxypyruvate. 3-Phospho-D-glycerate + NAD+ <=> 3-Phosphonooxypyruvate + NADH + H+ (R01513, EC 1.1.1.95). Catalysed by D-3-phosphoglycerate dehydrogenase / 2-oxoglutarate reductase: AKJ09_06534, AKJ09_06901, AKJ09_08628, AKJ09_10776.
2) 3-Phosphonooxypyruvate <=> O-Phospho-L-serine. O-Phospho-L-serine + 2-Oxoglutarate <=> 3-Phosphonooxypyruvate + L-Glutamate (R04173, EC 2.6.1.52). Catalysed by phosphoserine aminotransferase: AKJ09_07754.
3) O-Phospho-L-serine => L-Serine. Reaction R00582.

[Further reactions]
- L-Threonine => 2-Oxobutanoate. L-Threonine <=> 2-Oxobutanoate + Ammonia (R00996, EC 4.3.1.19). Catalysed by threonine dehydratase: AKJ09_04508, AKJ09_09564.
- L-Methionine => S-Adenosyl-L-methionine. Orthophosphate + Diphosphate + S-Adenosyl-L-methionine <=> ATP + L-Methionine + H2O (R00177, EC 2.5.1.6). Catalysed by S-adenosylmethionine synthetase: AKJ09_06131.
- S-Adenosyl-L-homocysteine => S-Ribosyl-L-homocysteine. S-Adenosyl-L-homocysteine + H2O <=> S-Ribosyl-L-homocysteine + Adenine (R00194, EC 3.2.2.9). Catalysed by adenosylhomocysteine nucleosidase: AKJ09_05774.
- N-Acetylornithine => L-Ornithine. N-Acetylornithine + H2O <=> Acetate + L-Ornithine (R00669, EC 3.5.1.16). Catalysed by acetylornithine deacetylase: AKJ09_02122.
- LysW-gamma-L-alpha-aminoadipyl 6-phosphate => LysW-gamma-L-alpha-aminoadipate 6-semialdehyde. LysW-gamma-L-alpha-aminoadipyl 6-phosphate + NADPH + H+ <=> LysW-gamma-L-alpha-aminoadipate 6-semialdehyde + NADP+ + Orthophosphate (R09777, EC 1.2.1.103). Catalysed by [amino group carrier protein]-6-phospho-L-2-aminoadipate/5-phospho-L-glutamate reductase: AKJ09_08207.
- O-Phospho-L-homoserine => L-Threonine. O-Phospho-L-homoserine + H2O <=> L-Threonine + Orthophosphate (R01466, EC 4.2.3.1). Catalysed by threonine synthase: AKJ09_09434.
- LysW-L-glutamyl 5-phosphate => LysW-L-glutamate 5-semialdehyde. LysW-L-glutamyl 5-phosphate + NADPH + H+ <=> LysW-L-glutamate 5-semialdehyde + NADP+ + Orthophosphate (R10931, EC 1.2.1.106). Catalysed by [amino group carrier protein]-6-phospho-L-2-aminoadipate/5-phospho-L-glutamate reductase: AKJ09_08207.
- D-Fructose 6-phosphate <=> D-Fructose 1,6-bisphosphate. ATP + D-Fructose 6-phosphate <=> ADP + D-Fructose 1,6-bisphosphate (R00756, EC 2.7.1.11). Catalysed by ATP-dependent phosphofructokinase / diphosphate-dependent phosphofructokinase: AKJ09_03388.
- D-Fructose 1,6-bisphosphate <=> D-Glyceraldehyde 3-phosphate. D-Fructose 1,6-bisphosphate <=> Glycerone phosphate + D-Glyceraldehyde 3-phosphate (R01068, EC 4.1.2.13). Catalysed by fructose-bisphosphate aldolase, class I: AKJ09_03937.
- Prephenate => L-Arogenate. Oxaloacetate + L-Arogenate <=> L-Aspartate + Prephenate (R01731, EC 2.6.1.57). Catalysed by aromatic-amino-acid transaminase: AKJ09_02866.
- L-Arogenate => L-Phenylalanine. L-Arogenate <=> L-Phenylalanine + H2O + CO2 (R00691, EC 4.2.1.51). Catalysed by chorismate mutase / prephenate dehydratase: AKJ09_08788, AKJ09_09587.
- D-Ribose 5-phosphate => 5-Phospho-alpha-D-ribose 1-diphosphate. ATP + D-Ribose 5-phosphate <=> AMP + 5-Phospho-alpha-D-ribose 1-diphosphate (R01049, EC 2.7.6.1). Catalysed by ribose-phosphate pyrophosphokinase: AKJ09_07685, AKJ09_08366.
- alpha-Isopropylmalate => (2R,3S)-3-Isopropylmalate. (2R,3S)-3-Isopropylmalate <=> alpha-Isopropylmalate (R10170, EC 4.2.1.33). Catalysed by 3-isopropylmalate/(R)-2-methylmalate dehydratase large subunit: AKJ09_04031, AKJ09_04729; 3-isopropylmalate/(R)-2-methylmalate dehydratase small subunit: AKJ09_04032.
- (2R,3S)-3-Isopropylmalate => 4-Methyl-2-oxopentanoate. (2R,3S)-3-Isopropylmalate + NAD+ <=> 4-Methyl-2-oxopentanoate + CO2 + NADH + H+ (R10052, EC 1.1.1.85). Catalysed by 3-isopropylmalate dehydrogenase: AKJ09_04272.
- L-Aspartate <=> Oxaloacetate. L-Aspartate + 2-Oxoglutarate <=> Oxaloacetate + L-Glutamate (R00355, EC 2.6.1.1). Catalysed by aspartate aminotransferase: AKJ09_01009.
- L-Aspartate => L-Alanine. L-Aspartate <=> L-Alanine + CO2 (R00397, EC 4.1.1.12). Catalysed by aspartate 4-decarboxylase: AKJ09_07676.
- L-Aspartate => L-Asparagine. ATP + L-Aspartate + L-Glutamine + H2O <=> AMP + Diphosphate + L-Asparagine + L-Glutamate (R00578, EC 6.3.5.4). Catalysed by asparagine synthase (glutamine-hydrolysing): AKJ09_04777, AKJ09_05088, AKJ09_05091, AKJ09_07465, AKJ09_07825.
- L-Glutamate => L-Glutamine. ATP + L-Glutamate + Ammonia <=> ADP + Orthophosphate + L-Glutamine (R00253, EC 6.3.1.2). Catalysed by glutamine synthetase: AKJ09_03571, AKJ09_06135.
- L-Glutamine => L-Glutamate. 2 L-Glutamate + NADP+ <=> L-Glutamine + 2-Oxoglutarate + NADPH + H+ (R00114, EC 1.4.1.13). Catalysed by glutamate synthase (NADPH) small chain: AKJ09_04335.
- L-Threonine <=> Glycine. L-Threonine <=> Glycine + Acetaldehyde (R00751, EC 4.1.2.48). Catalysed by threonine aldolase: AKJ09_09717.
- Glycine <=> L-Serine. 5,10-Methylenetetrahydrofolate + Glycine + H2O <=> Tetrahydrofolate + L-Serine (R00945, EC 2.1.2.1). Catalysed by glycine hydroxymethyltransferase: AKJ09_05921.
- L-Serine => Pyruvate. L-Serine <=> Pyruvate + Ammonia (R00220, EC 4.3.1.17, 4.3.1.19). Catalysed by L-serine dehydratase: AKJ09_10215; threonine dehydratase: AKJ09_04508, AKJ09_09564.
- 2-Oxoglutarate <=> L-Glutamate. L-Alanine + 2-Oxoglutarate <=> Pyruvate + L-Glutamate (R00258, EC 2.6.1.2). Catalysed by alanine-synthesizing transaminase: AKJ09_11293.
- (S)-1-Pyrroline-5-carboxylate => L-Proline. L-Proline + NAD+ <=> (S)-1-Pyrroline-5-carboxylate + NADH + H+ (R01248, EC 1.5.1.2). Catalysed by pyrroline-5-carboxylate reductase: AKJ09_00583, AKJ09_03976.
- O-Phospho-L-serine => L-Cysteine. O-Phospho-L-serine + Hydrogen sulfide <=> L-Cysteine + Orthophosphate (R07274, EC 2.5.1.47). Catalysed by cysteine synthase: AKJ09_08401, AKJ09_09070.
- L-Phenylalanine => L-Tyrosine. Tetrahydrobiopterin + L-Phenylalanine + Oxygen <=> Dihydrobiopterin + L-Tyrosine + H2O (R01795, EC 1.14.16.1). Catalysed by phenylalanine-4-hydroxylase: AKJ09_02496.
- O-Acetyl-L-serine => S-Sulfo-L-cysteine. O-Acetyl-L-serine + Thiosulfate <=> S-Sulfo-L-cysteine + Acetate (R03132, EC 2.5.1.144). Catalysed by S-sulfo-L-cysteine synthase (O-acetyl-L-serine-dependent): AKJ09_09066.
- L-Histidinol => L-Histidine. L-Histidinol + 2 NAD+ + H2O <=> L-Histidine + 2 NADH + 2 H+ (R01158, EC 1.1.1.23). Catalysed by histidinol dehydrogenase: AKJ09_02709.
- L-Leucine <=> 4-Methyl-2-oxopentanoate. L-Leucine + 2-Oxoglutarate <=> 4-Methyl-2-oxopentanoate + L-Glutamate (R01090, EC 2.6.1.42). Catalysed by branched-chain amino acid aminotransferase: AKJ09_02824, AKJ09_05604, AKJ09_10077, AKJ09_11361.

[Modules complete in this genome]
- Valine/isoleucine biosynthesis, pyruvate => valine / 2-oxobutanoate => isoleucine (M00019)
- Cysteine biosynthesis, serine => cysteine (M00021)
- Tryptophan biosynthesis, chorismate => tryptophan (M00023)
- Phenylalanine biosynthesis, chorismate => phenylpyruvate => phenylalanine (M00024)
- Tyrosine biosynthesis, chorismate => HPP => tyrosine (M00025)
- Histidine biosynthesis, PRPP => histidine (M00026)
- Ornithine biosynthesis, glutamate => ornithine (M00028)
- Cysteine biosynthesis, homocysteine + serine => cysteine (M00338)
- Citrate cycle, first carbon oxidation, oxaloacetate => 2-oxoglutarate (M00010)
- Glycolysis, core module involving three-carbon compounds (M00002)
- PRPP biosynthesis, ribose-5P => PRPP (M00005)
- Pentose phosphate pathway, non-oxidative phase, fructose-6P => ribose-5P (M00007)
- Proline biosynthesis, glutamate => proline (M00015)
- Lysine biosynthesis, succinyl-DAP pathway, aspartate => lysine (M00016)
- Methionine biosynthesis, aspartate => homoserine => methionine (M00017)
- Threonine biosynthesis, aspartate => homoserine => threonine (M00018)
- Isoleucine biosynthesis, threonine => 2-oxobutanoate => isoleucine (M00570)
- Arginine biosynthesis, glutamate => acetylcitrulline => arginine (M00845)
